Glycolysis/gluconeogenesis in Bacillus pseudofirmus OF4
Subsystem of AGORA 1.03 Bacillus pseudofirmus OF4, a genome-scale metabolic model of Bacillus pseudofirmus OF4. It holds 28 reactions and 43 genes.

- ethanol + Nicotinamide adenine dinucleotide ⇌ acetaldehyde + proton + Nicotinamide adenine dinucleotide - reduced in the cytosol. alcohol dehydrogenase (ethanol) (EC 1.1.1.1, 1.1.1.71), encoded by (g.1270.peg.114 or g.1270.peg.1384 or g.1270.peg.3660 or g.1270.peg.2589) or (g.1270.peg.1384 or g.1270.peg.3660 or g.1270.peg.2589 or g.1270.peg.114).
- acetaldehyde + Water + Nicotinamide adenine dinucleotide → acetate + 2 proton + Nicotinamide adenine dinucleotide - reduced in the cytosol. Aldehyde Dehydrogenase (Acetaldehyde, NAD) (EC 1.2.1.3, 1.2.1.5), encoded by g.1270.peg.1581 or g.1270.peg.1416 or g.1270.peg.2008 or g.1270.peg.2493 or g.1270.peg.3571 or g.1270.peg.2259 or g.1270.peg.1000.
- acetate + ATP + Coenzyme A → Acetyl-CoA + AMP + Diphosphate in the cytosol. Acetyl Coenzyme A Synthetase (EC 6.2.1.1), encoded by g.1270.peg.3232.
- S-Acetyldihydrolipoamide + Coenzyme A ⇌ Acetyl-CoA + dihydrolipoamide in the cytosol. pyruvate dehydrogenase (dihydrolipoamide) reversible (EC 2.3.1.12, 2.3.1.168), encoded by g.1270.peg.1312.
- dihydrolipoamide + Nicotinamide adenine dinucleotide → proton + lipoamide + Nicotinamide adenine dinucleotide - reduced in the cytosol. pyruvate dehydrogenase (dihydrolipoamide dehydrogenase), encoded by g.1270.peg.1465 or g.1270.peg.3696 or g.1270.peg.1437.
- proton + lipoamide + pyruvate → S-Acetyldihydrolipoamide + carbon dioxide in the cytosol. pyruvate dehydrogenase (lipoamide) (EC 1.2.4.1), no gene assigned.
- D-Glycerate 2-phosphate ⇌ Water + Phosphoenolpyruvate in the cytosol. Enolase (EC 4.2.1.11), encoded by 398511.4.peg.1020.
- ADP + proton + Phosphoenolpyruvate → ATP + pyruvate in the cytosol. Pyruvate Kinase (EC 2.7.1.40), encoded by g.1270.peg.3370.
- (S)-lactate + Nicotinamide adenine dinucleotide ⇌ proton + Nicotinamide adenine dinucleotide - reduced + pyruvate in the cytosol. L-Lactate Dehydrogenase (EC 1.1.1.27), encoded by g.1270.peg.4132 or g.1270.peg.4132.
- ATP + D-Fructose 1-phosphate → ADP + D-Fructose 1,6-bisphosphate + proton in the cytosol. fructose-1-phosphate kinase (EC 2.7.1.56), encoded by 398511.4.peg.2025.
- D-Fructose 1,6-bisphosphate ⇌ Dihydroxyacetone phosphate + Glyceraldehyde 3-phosphate in the cytosol. Fructose-Bisphosphate Aldolase (EC 4.1.2.13), encoded by 398511.4.peg.1358.
- Dihydroxyacetone phosphate ⇌ Glyceraldehyde 3-phosphate in the cytosol. Triose-Phosphate Isomerase (EC 5.3.1.1), encoded by 398511.4.peg.1022.
- Glyceraldehyde 3-phosphate + Nicotinamide adenine dinucleotide + hydrogenphosphate ⇌ 3-Phospho-D-glyceroyl phosphate + proton + Nicotinamide adenine dinucleotide - reduced in the cytosol. Glyceraldehyde-3-Phosphate Dehydrogenase (EC 1.2.1.12, 1.2.1.59), encoded by 398511.4.peg.1024.
- 3-Phospho-D-glyceroyl phosphate ⇌ 2,3-bisphosphonato-D-glycerate(5-) + proton in the cytosol. Diphosphoglyceromutase (EC 5.4.2.4), encoded by g.1270.peg.1993 or g.1270.peg.1008.
- Glyceraldehyde 3-phosphate + Nicotinamide adenine dinucleotide phosphate + hydrogenphosphate ⇌ 3-Phospho-D-glyceroyl phosphate + proton + Nicotinamide adenine dinucleotide phosphate - reduced in the cytosol. D-Glyceraldehyde-3-phosphate:NADP+ oxidoreductase(phosphorylating), encoded by 398511.4.peg.650.
- 3-Phospho-D-glycerate + ATP ⇌ 3-Phospho-D-glyceroyl phosphate + ADP in the cytosol. Phosphoglycerate Kinase (EC 2.7.2.3), encoded by 398511.4.peg.1023.
- D-Fructose 1,6-bisphosphate + Water → D-Fructose 6-phosphate + hydrogenphosphate in the cytosol. Fructose-Bisphosphatase (EC 3.1.3.11), encoded by 398511.4.peg.1355 or 398511.4.peg.955.
- beta-D-glucose 6-phosphate ⇌ D-Fructose 6-phosphate in the cytosol. beta-D-Glucose 6-phosphate ketol-isomerase (EC 5.3.1.9), encoded by g.1270.peg.4154.
- ATP + D-Fructose 6-phosphate → ADP + D-Fructose 1,6-bisphosphate + proton in the cytosol. Phosphofructokinase (EC 2.7.1.11), encoded by 398511.4.peg.665.
- D-Glucose 6-phosphate ⇌ D-Fructose 6-phosphate in the cytosol. Glucose-6-Phosphate Isomerase (EC 5.3.1.9), encoded by 398511.4.peg.893.
- ATP + D-Glucose 1-phosphate + proton → ADP alpha-D-glucoside(2-) + Diphosphate in the cytosol. glucose-1-phosphate adenylyltransferase (EC 2.7.7.27), encoded by g.1270.peg.1362 and g.1270.peg.1229.
- ATP + D-glucose → ADP + D-Glucose 6-phosphate + proton in the cytosol. Hexokinase (D-Glucose:ATP) (EC 2.7.1.1, 2.7.1.2), encoded by 398511.4.peg.2734.
- D-Glucose 6-phosphate ⇌ beta-D-glucose 6-phosphate in the cytosol. alpha-D-Glucose 6-phosphate ketol-isomerase (EC 5.1.3.15, 5.3.1.9), encoded by g.1270.peg.4154.
- D-Glucose 1-phosphate ⇌ D-Glucose 6-phosphate in the cytosol. Phosphoglucomutase (EC 5.4.2.2, 5.4.2.5, 5.4.2.8), no gene assigned.
- ATP + beta D-glucose → ADP + beta-D-glucose 6-phosphate + proton in the cytosol. ATPD-glucose 6-phosphotransferase, encoded by g.1270.peg.1868.
- GTP + Oxaloacetate → carbon dioxide + GDP + Phosphoenolpyruvate in the cytosol. Phosphoenolpyruvate Carboxykinase (GTP), encoded by g.1270.peg.4005.
- ATP + D-Tagatose 6-phosphate → ADP + proton + D-Tagatose 1,6-biphosphate in the cytosol. Phosphofructokinase (EC 2.7.1.11, 2.7.1.144, 2.7.1.56), encoded by (g.1270.peg.1315 and unknown gene) or g.1270.peg.3887 or g.1270.peg.4197.
- D-Glycerate 2-phosphate ⇌ 3-Phospho-D-glycerate in the cytosol. Phosphoglycerate Mutase (EC 5.4.2.1, 5.4.2.11, 5.4.2.12), encoded by 398511.4.peg.1021 or 398511.4.peg.1942 or 398511.4.peg.2081.